Sulfur Metabolism (SMP0444622)

Organism: Anaerobiospirillum succiniciproducens DSM 6400
Category: Metabolite Pathway / Metabolic
Propagated by homology from SMP0000939

Description
The sulfur metabolism pathway starts in three possible ways. The first is the uptake of sulfate through an active transport reaction via a sulfate transport system containing an ATP-binding protein which hydrolyses ATP. Sulfate is converted by the sulfate adenylyltransferase enzymatic complex to adenosine phosphosulfate through the addition of adenine from a molecule of ATP, along with one phosphate group. Adenosine phosphosulfate is further converted to phoaphoadenosine phosphosulfate through an ATP hydrolysis and dehydrogenation reaction by the adenylyl-sulfate kinase. Phoaphoadenosine phosphosulfate is finally dehydrogenated and converted to sulfite by phosphoadenosine phosphosulfate reductase. This reaction requires magnesium, and adenosine 3',5'-diphosphate is the bi-product. A thioredoxin is also oxidized. Sulfite can also be produced from the dehydrogenation of cyanide along with the conversion of thiosulfate to thiocyanate by the thiosulfate sulfurtransferase enzymatic complex. Sulfite next undergoes a series of reactions that lead to the production of pyruvic acid, which is a precursor for pathways such as gluconeogenesis. The first reaction in this series is the conversion of sulfite to hydrogen sulfide through hygrogenation and the deoxygenation of sulfite to form a water molecule. The reaction is catalyzed by the sulfite reductase [NADPH] flavoprotein alpha and beta components. Siroheme, 4Fe-4S, flavin mononucleotide, and FAD function as cofactors or prosthetic groups. Hydrogen sulfide next undergoes dehydrogenation in a reversible reaction to form L-Cysteine and acetic acid, via the cysteine synthase complex and the coenzyme pyridoxal 5'-phosphate. L-Cysteine is dehydrogenated and converted to 2-aminoacrylic acid (a bronsted acid) and hydrogen sulfide(which may be reused) by a larger enzymatic complex composed of cysteine synthase A/B, protein malY, cystathionine-β-lyase, and tryptophanase, along with the coenzyme pyridoxal 5'-phosphate. 2-aminoacrylic acid isomerizes to 2-iminopropanoate, which along with a water molecule and a hydrogen ion is lastly converted to pyruvic acid and ammonium in a spontaneous fashion. The second possible initial starting point for sulfur metabolism is the import of taurine(an alternate sulfur source) into the cytoplasm via the taurine ABC transporter complex. Taurine, oxoglutaric acid, and oxygen are converted to sulfite by the alpha-ketoglutarate-dependent taurine dioxygenase. Carbon dioxide, succinic acid, and aminoacetaldehyde are bi-products of this reaction. Sulfite next enters pyruvic acid synthesis as already described. The third variant of sulfur metabolism starts with the import of an alkyl sulfate into the cytoplasm via an aliphatic sulfonate ABC transporter complex which hydrolyses ATP. The alkyl sulfate is dehydrogenated and along with oxygen is converted to sulfite and an aldehyde by the FMNH2-dependent alkanesulfonate monooxygenase enzyme. Water and flavin mononucleotide(which is used in a subsequent reaction as a prosthetic group) are also produced. Sulfite is next converted to pyruvic acid by the process already described.